Path2Models BMID000000141259: Reactions with no subsystem (part 2 of 7)
Organism: Alicycliphilus denitrificans (strain DSM 14773 / CIP 107495 / K601)
795 reactions and 848 genes.

reaction | equation | compartment | EC | gene rule | PMID
MNXR64040_i | H(+) + a cis,cis-delta7,19-3-oxo-C38:2-[acp] + NADPH <=> a cis,cis-delta7,19-3-hydroxyC38:2-[acp] + NADP(+) | intracellular | 1.1.1.100 | MetaCyc_GHU6_1275_MONOMER or MetaCyc_GHU6_74_MONOMER or MetaCyc_GHU6_75_MONOMER or MetaCyc_GHU6_313_MONOMER or MetaCyc_GHU6_988_MONOMER or MetaCyc_GHU6_1156_MONOMER or MetaCyc_GHU6_1157_MONOMER or MetaCyc_GHU6_1515_MONOMER or MetaCyc_GHU6_1530_MONOMER or MetaCyc_GHU6_1567_MONOMER or MetaCyc_GHU6_1862_MONOMER or MetaCyc_GHU6_2111_MONOMER or MetaCyc_GHU6_2537_MONOMER or MetaCyc_GHU6_2598_MONOMER or MetaCyc_GHU6_3114_MONOMER or MetaCyc_GHU6_3122_MONOMER or MetaCyc_GHU6_3253_MONOMER or MetaCyc_GHU6_3681_MONOMER or MetaCyc_GHU6_3979_MONOMER or MetaCyc_GHU6_4101_MONOMER or MetaCyc_GHU6_4154_MONOMER or MetaCyc_GHU6_4394_MONOMER or MetaCyc_GHU6_4578_MONOMER or MetaCyc_GHU6_4599_MONOMER | -
n-alkanal:NADP+ 2-oxidoreductase | H(+) + a 2-alkenal + NADPH <=> an n-alkanal + NADP(+) | intracellular | 1.3.1.74 | MetaCyc_GHU6_2113_MONOMER | -
MNXR64074_i | H(+) + a cis,cis-delta21,39-3-oxo-C58:2-[acp] + NADPH <=> a cis,cis-delta21,39-3-hydroxyC58:2-[acp] + NADP(+) | intracellular | 1.1.1.100 | MetaCyc_GHU6_1275_MONOMER or MetaCyc_GHU6_74_MONOMER or MetaCyc_GHU6_75_MONOMER or MetaCyc_GHU6_313_MONOMER or MetaCyc_GHU6_988_MONOMER or MetaCyc_GHU6_1156_MONOMER or MetaCyc_GHU6_1157_MONOMER or MetaCyc_GHU6_1515_MONOMER or MetaCyc_GHU6_1530_MONOMER or MetaCyc_GHU6_1567_MONOMER or MetaCyc_GHU6_1862_MONOMER or MetaCyc_GHU6_2111_MONOMER or MetaCyc_GHU6_2537_MONOMER or MetaCyc_GHU6_2598_MONOMER or MetaCyc_GHU6_3114_MONOMER or MetaCyc_GHU6_3122_MONOMER or MetaCyc_GHU6_3253_MONOMER or MetaCyc_GHU6_3681_MONOMER or MetaCyc_GHU6_3979_MONOMER or MetaCyc_GHU6_4101_MONOMER or MetaCyc_GHU6_4154_MONOMER or MetaCyc_GHU6_4394_MONOMER or MetaCyc_GHU6_4578_MONOMER or MetaCyc_GHU6_4599_MONOMER | -
MNXR20967_i | H(+) + a trans-Δ3-cis-Δ7-tetradecenoyl-[acp] + NADPH <=> a cis-Δ7-tetradecenoyl-[acp] + NADP(+) | intracellular | 1.3.1.10 | - | -
MNXR37316_i | a 3-oxo-cis-Δ9-hexadecenoyl-[acp] + CO(2) + holo-[acyl-carrier protein] <=> a cis-Δ7-tetradecenoyl-[acp] + a malonyl-[acp] | intracellular | 2.3.1.41 | MetaCyc_GHU6_590_MONOMER or MetaCyc_GHU6_1273_MONOMER | -
MNXR64018_i | a cis-delta19-C38:1-[acp] + a malonyl-[acp] <=> a cis-delta21-3-oxo-C40:1-[acp] + CO(2) + holo-[acyl-carrier protein] | intracellular | 2.3.1.41 | MetaCyc_GHU6_590_MONOMER or MetaCyc_GHU6_1273_MONOMER | -
MNXR64043_i | H(+) + a cis-delta21-3-oxo-C40:1-[acp] + NADPH <=> a cis-delta21-3-hydroxyC40:1-[acp] + NADP(+) | intracellular | 1.1.1.100 | MetaCyc_GHU6_1275_MONOMER | -
NADPH2:quinone oxidoreductase | a quinone + NADPH <=> NADP(+) + semiquinone | intracellular | 1.6.5.5 | MetaCyc_GHU6_160_MONOMER or MetaCyc_GHU6_2548_MONOMER or MetaCyc_GHU6_3780_MONOMER or MetaCyc_GHU6_3915_MONOMER or MetaCyc_GHU6_4057_MONOMER or MetaCyc_GHU6_4605_MONOMER | -
RXN-14014 | (4S)-4-hydroxy-2,3,4,5-tetrahydro-(2S)-dipicolinate + NADPH + H(+) <=> (S)-2,3,4,5-tetrahydrodipicolinate(2-) + NADP(+) + H2O | intracellular | - | MetaCyc_GHU6_4535_MONOMER | -
MNXR64075_i | H(+) + a cis,cis-delta11,23-3-oxo-C42:2-[acp] + NADPH <=> a cis,cis-delta11,23-3-hydroxyC42:2-[acp] + NADP(+) | intracellular | 1.1.1.100 | MetaCyc_GHU6_1275_MONOMER or MetaCyc_GHU6_74_MONOMER or MetaCyc_GHU6_75_MONOMER or MetaCyc_GHU6_313_MONOMER or MetaCyc_GHU6_988_MONOMER or MetaCyc_GHU6_1156_MONOMER or MetaCyc_GHU6_1157_MONOMER or MetaCyc_GHU6_1515_MONOMER or MetaCyc_GHU6_1530_MONOMER or MetaCyc_GHU6_1567_MONOMER or MetaCyc_GHU6_1862_MONOMER or MetaCyc_GHU6_2111_MONOMER or MetaCyc_GHU6_2537_MONOMER or MetaCyc_GHU6_2598_MONOMER or MetaCyc_GHU6_3114_MONOMER or MetaCyc_GHU6_3122_MONOMER or MetaCyc_GHU6_3253_MONOMER or MetaCyc_GHU6_3681_MONOMER or MetaCyc_GHU6_3979_MONOMER or MetaCyc_GHU6_4101_MONOMER or MetaCyc_GHU6_4154_MONOMER or MetaCyc_GHU6_4394_MONOMER or MetaCyc_GHU6_4578_MONOMER or MetaCyc_GHU6_4599_MONOMER | -
MNXR64085_i | H(+) + a cis,cis-delta11,29-3-oxo-C48:2-[acp] + NADPH <=> a cis,cis-delta11,29-3-hydroxy C48:2-[acp] + NADP(+) | intracellular | 1.1.1.100 | MetaCyc_GHU6_1275_MONOMER or MetaCyc_GHU6_74_MONOMER or MetaCyc_GHU6_75_MONOMER or MetaCyc_GHU6_313_MONOMER or MetaCyc_GHU6_988_MONOMER or MetaCyc_GHU6_1156_MONOMER or MetaCyc_GHU6_1157_MONOMER or MetaCyc_GHU6_1515_MONOMER or MetaCyc_GHU6_1530_MONOMER or MetaCyc_GHU6_1567_MONOMER or MetaCyc_GHU6_1862_MONOMER or MetaCyc_GHU6_2111_MONOMER or MetaCyc_GHU6_2537_MONOMER or MetaCyc_GHU6_2598_MONOMER or MetaCyc_GHU6_3114_MONOMER or MetaCyc_GHU6_3122_MONOMER or MetaCyc_GHU6_3253_MONOMER or MetaCyc_GHU6_3681_MONOMER or MetaCyc_GHU6_3979_MONOMER or MetaCyc_GHU6_4101_MONOMER or MetaCyc_GHU6_4154_MONOMER or MetaCyc_GHU6_4394_MONOMER or MetaCyc_GHU6_4578_MONOMER or MetaCyc_GHU6_4599_MONOMER | -
MNXR20971_i | H(+) + a trans-Δ3-cis-Δ9-hexadecenoyl-[acp] + NADPH <=> NADP(+) + a palmitoleoyl-[acp] | intracellular | 1.3.1.10 | - | -
MNXR37888_i | H2O + a palmitoleoyl-[acp] <=> H(+) + holo-[acyl-carrier protein] + palmitoleate | intracellular | 3.1.2.14 | - | -
MNXR37201_i | holo-[acyl-carrier protein] + Kdo2-lipid A(6-) <=> (KDO)2-(lauroyl)-lipid IVA + a myristoyl-[acp] | intracellular | 2.3.1.- | MetaCyc_GHU6_783_MONOMER or MetaCyc_GHU6_784_MONOMER | -
MNXR23953_i | H(+) + NADH(2-) + a trans tetradec-2-enoyl-[acp] <=> a myristoyl-[acp] + NAD(+) | intracellular | 1.3.1.9 | - | -
MNXR63797_i | H(+) + a myristoyl-[acp] + malonyl-CoA <=> CoA + CO(2) + a 3-oxo-palmitoyl-[acp] | intracellular | 2.3.1.41 | MetaCyc_GHU6_590_MONOMER or MetaCyc_GHU6_1273_MONOMER | -
MNXR37885_i | CO(2) + a 3-oxo-palmitoyl-[acp] + holo-[acyl-carrier protein] <=> a myristoyl-[acp] + a malonyl-[acp] | intracellular | 2.3.1.41 | - | -
MNXR37202_i | (KDO)2-(palmitoleoyl-myristoyl)-lipid A + holo-[acyl-carrier protein] <=> a myristoyl-[acp] + (KDO)2-(palmitoleoyl)-lipid IVA | intracellular | 2.3.1.- | - | -
MNXR37224_i | (KDO)2-(palmitoleoyl)-lipid IVA + holo-[acyl-carrier protein] <=> a palmitoleoyl-[acp] + (KDO)2-lipid IVA | intracellular | 2.3.1.- | - | -
MNXR36778_i | a 3-oxo-cis-vaccenoyl-[acp] + CO(2) + holo-[acyl-carrier protein] <=> a palmitoleoyl-[acp] + a malonyl-[acp] | intracellular | 2.3.1.179 | MetaCyc_GHU6_1277_MONOMER | -
RXN3O-1803 | a palmitoyl-[acp] + a malonyl-[acp] <=> a 3-oxo-stearoyl-[acp] + CO(2) + holo-[acyl-carrier protein] | intracellular | - | MetaCyc_GHU6_590_MONOMER or MetaCyc_GHU6_1273_MONOMER | -
MNXR63788_i | H(+) + a palmitoyl-[acp] + malonyl-CoA <=> a 3-oxo-stearoyl-[acp] + CoA + CO(2) | intracellular | 2.3.1.41 | MetaCyc_GHU6_590_MONOMER or MetaCyc_GHU6_1273_MONOMER | -
MNXR23932_i | H(+) + a 3-oxo-stearoyl-[acp] + NADPH <=> a (R)-3-hydroxystearoyl-[acp] + NADP(+) | intracellular | 1.1.1.100 | MetaCyc_GHU6_74_MONOMER or MetaCyc_GHU6_75_MONOMER or MetaCyc_GHU6_313_MONOMER or MetaCyc_GHU6_988_MONOMER or MetaCyc_GHU6_1156_MONOMER or MetaCyc_GHU6_1157_MONOMER or MetaCyc_GHU6_1515_MONOMER or MetaCyc_GHU6_1530_MONOMER or MetaCyc_GHU6_1567_MONOMER or MetaCyc_GHU6_1862_MONOMER or MetaCyc_GHU6_2111_MONOMER or MetaCyc_GHU6_2537_MONOMER or MetaCyc_GHU6_2598_MONOMER or MetaCyc_GHU6_3114_MONOMER or MetaCyc_GHU6_3122_MONOMER or MetaCyc_GHU6_3253_MONOMER or MetaCyc_GHU6_3681_MONOMER or MetaCyc_GHU6_3979_MONOMER or MetaCyc_GHU6_4101_MONOMER or MetaCyc_GHU6_4154_MONOMER or MetaCyc_GHU6_4394_MONOMER or MetaCyc_GHU6_4578_MONOMER or MetaCyc_GHU6_4599_MONOMER | -
MNXR23933_i | a trans-octadec-2-enoyl-[acp] + H2O <=> a (R)-3-hydroxystearoyl-[acp] | intracellular | 4.2.1.59 | - | -
MNXR22990_i | H(+) + NADPH + a trans-2,trans-4-dienoyl-CoA <=> a trans-2-enoyl-CoA + NADP(+) | intracellular | 1.3.1.34 | MetaCyc_GHU6_134_MONOMER | -
MNXR61857_i | an oxidized electron-transfer flavoprotein + a 2,3,4-saturated fatty acyl CoA <=> a reduced electron-transfer flavoprotein + a trans-2-enoyl-CoA | intracellular | 1.3.8.- | MetaCyc_GHU6_129_MONOMER or MetaCyc_GHU6_140_MONOMER or MetaCyc_GHU6_1691_MONOMER or MetaCyc_GHU6_4739_MONOMER | -
MNXR20413_i | an oxidized electron-transfer flavoprotein + glutaryl-CoA(5-) <=> a reduced electron-transfer flavoprotein + trans-glutaconyl-CoA | intracellular | 1.3.8.- | MetaCyc_GHU6_3542_MONOMER | -
MNXR20414_i | CO(2) + crotonoyl-CoA(4-) + a reduced electron-transfer flavoprotein <=> an oxidized electron-transfer flavoprotein + glutaryl-CoA(5-) | intracellular | 1.3.8.6 | MetaCyc_GHU6_3542_MONOMER | -
MNXR24757_i | H2O + an oxidized electron-transfer flavoprotein + sarcosine <=> a reduced electron-transfer flavoprotein + glycine + formaldehyde | intracellular | 1.5.8.3 | - | -
MNXR62994_i | an oxidized electron-transfer flavoprotein + a short-chain 2,3,4-saturated fatty acyl CoA <=> a reduced electron-transfer flavoprotein + a short-chain trans-2,3-dehydroacyl-CoA | intracellular | 1.3.8.1 | MetaCyc_GHU6_110_MONOMER or MetaCyc_GHU6_172_MONOMER or MetaCyc_GHU6_228_MONOMER or MetaCyc_GHU6_312_MONOMER or MetaCyc_GHU6_488_MONOMER or MetaCyc_GHU6_640_MONOMER or MetaCyc_GHU6_1173_MONOMER or MetaCyc_GHU6_1243_MONOMER or MetaCyc_GHU6_1485_MONOMER or MetaCyc_GHU6_1513_MONOMER or MetaCyc_GHU6_1528_MONOMER or MetaCyc_GHU6_1688_MONOMER or MetaCyc_GHU6_1707_MONOMER or MetaCyc_GHU6_1855_MONOMER or MetaCyc_GHU6_1858_MONOMER or MetaCyc_GHU6_1886_MONOMER or MetaCyc_GHU6_2491_MONOMER or MetaCyc_GHU6_2550_MONOMER or MetaCyc_GHU6_2584_MONOMER or MetaCyc_GHU6_2905_MONOMER or MetaCyc_GHU6_3908_MONOMER or MetaCyc_GHU6_3966_MONOMER or MetaCyc_GHU6_4104_MONOMER or MetaCyc_GHU6_4226_MONOMER or MetaCyc_GHU6_4734_MONOMER | -
MNXR62009_i | an oxidized electron-transfer flavoprotein + a long-chain 2,3,4-saturated fatty acyl CoA <=> a long-chain trans-2,3-dehydroacyl-CoA + a reduced electron-transfer flavoprotein | intracellular | 1.3.8.8 | MetaCyc_GHU6_129_MONOMER or MetaCyc_GHU6_140_MONOMER or MetaCyc_GHU6_1691_MONOMER | -
MNXR61470_i | a reduced electron-transfer flavoprotein + L-glutamine residue <=> an ubiquinol + an oxidized electron-transfer flavoprotein | intracellular | 1.5.5.1 | MetaCyc_GHU6_2554_MONOMER | -
MNXR63912_i | H(+) + NADH(2-) + L-glutamine residue <=> an ubiquinol + NAD(+) | intracellular | 1.6.5.3, 1.6.5.9 | MetaCyc_GHU6_4070_MONOMER | -
MNXR63907_i | 8 H(+) + 2 H2O + 2 L-glutamine residue <=> 8 H(+) + 2 an ubiquinol + dioxygen | intracellular | 1.10.3.10 | MetaCyc_GHU6_2274_MONOMER or MetaCyc_GHU6_2275_MONOMER or MetaCyc_GHU6_2277_MONOMER | -
MNXR21696_i | H(+) + an ubiquinol + S-adenosyl-L-homocysteine <=> S-adenosyl-L-methionine + a demethylated ubiquinol | intracellular | 2.1.1.64 | MetaCyc_GHU6_2007_MONOMER | -
MNXR49698_i | S-adenosyl-L-homocysteine + a methylated methyl acceptor <=> S-adenosyl-L-methionine + a demethylated methyl acceptor | intracellular | 2.1.1.- | - | -
S-adenosyl-L-methionine:(E)-prop-1-ene-1,2,3-tricarboxylate 2'-O-methyltransferase | trans-aconitate(3-) + S-adenosyl-L-methionine <=> S-adenosyl-L-homocysteine + (2E)-3-(methoxycarbonyl)pent-2-enedioate(2-) | intracellular | 2.1.1.144 | MetaCyc_GHU6_2244_MONOMER | -
MNXR57541_i | H(+) + S-adenosyl-L-homocysteine + N1-methylguanine9 in tRNA <=> guanine9 in tRNA + S-adenosyl-L-methionine | intracellular | 2.1.1.221 | MetaCyc_GHU6_3728_MONOMER | -
MNXR24845_i | S-adenosyl-L-homocysteine + N7-methylguanine46 in tRNA <=> guanine46 in tRNA + S-adenosyl-L-methionine | intracellular | 2.1.1.33 | MetaCyc_GHU6_2929_MONOMER | -
MNXR23718_i | H(+) + ubiquinol-7 + S-adenosyl-L-homocysteine <=> S-adenosyl-L-methionine + 3-demethylubiquinol-7 | intracellular | 2.1.1.64 | - | -
R02961 | H(+) + DNA-6-Methyl-Amino-Purines + S-adenosyl-L-homocysteine <=> DNA-Adenines + S-adenosyl-L-methionine | intracellular | 2.1.1.72 | MetaCyc_GHU6_905_MONOMER or MetaCyc_GHU6_2494_MONOMER | -
MNXR57540_i | H(+) + S-adenosyl-L-homocysteine + N1-methylguanine37 in tRNA <=> guanine37 in tRNA + S-adenosyl-L-methionine | intracellular | 2.1.1.228 | MetaCyc_GHU6_3728_MONOMER | -
MNXR35271_i | H(+) + S-adenosyl-L-homocysteine + ubiquinol-9 <=> S-adenosyl-L-methionine + 3-demethylubiquinol-9 | intracellular | 2.1.1.64 | - | -
MNXR19361_i | H(+) + S-adenosyl-L-homocysteine + a protein L-β-isoaspartate α-methyl ester <=> S-adenosyl-L-methionine + a [protein]-L-β-isoaspartate | intracellular | 2.1.1.77 | MetaCyc_GHU6_1414_MONOMER or MetaCyc_GHU6_3270_MONOMER | -
S-Adenosyl-L-methionine:unsaturated-phospholipid methyltransferase (cyclizing) | H(+) + S-adenosyl-L-homocysteine + a phospholipid cyclopropane fatty acid <=> a phospholipid olefinic fatty acid + S-adenosyl-L-methionine | intracellular | 2.1.1.79 | MetaCyc_GHU6_498_MONOMER or MetaCyc_GHU6_2746_MONOMER or MetaCyc_GHU6_3029_MONOMER | -
MNXR13760_i | H(+) + S-adenosyl-L-homocysteine + ubiquinol-6 <=> S-adenosyl-L-methionine + 3-demethylubiquinol-6 | intracellular | 2.1.1.64 | MetaCyc_GHU6_2007_MONOMER | -
MNXR19339_i | S-adenosyl-L-homocysteine + a protein c-terminal s-farnesyl-l-cysteine methyl ester <=> S-adenosyl-L-methionine + a protein c-terminal S-farnesyl-L-cysteine | intracellular | 2.1.1.100 | MetaCyc_GHU6_2220_MONOMER or MetaCyc_GHU6_2782_MONOMER or MetaCyc_GHU6_3070_MONOMER | -
MNXR62447_i | a peptide + a protein c-terminal S-farnesyl-L-cysteine <=> a protein S-farnesyl-L-cysteine | intracellular | 3.4.24.84 | MetaCyc_GHU6_3720_MONOMER | -
RXN-13826 | precorrin-7: C44H52N4O14 + S-adenosyl-L-methionine <=> precorrin-8X(7-) + S-adenosyl-L-homocysteine + 2 H(+) | intracellular | - | - | -
RXN-13824 | precorrin-6B + S-adenosyl-L-methionine <=> precorrin-7: C44H52N4O14 + S-adenosyl-L-homocysteine + CO(2) + 3 H(+) | intracellular | - | - | -
MNXR32316_i | H(+) + S-adenosyl-L-homocysteine + acetate + precorrin-6A <=> precorrin-5(8-) + S-adenosyl-L-methionine + H2O | intracellular | 2.1.1.152 | - | -
MNXR49040_i | H(+) + biotin + 2 5'-deoxyadenosine + 2 L-methionine zwitterion + an unsulfurated sulfur acceptor <=> dethiobiotin(1-) + 2 S-adenosyl-L-methionine + S-sulfanyl-[acceptor] | intracellular | 2.8.1.6 | MetaCyc_GHU6_2517_MONOMER | -
MNXR49618_i | an L-cysteine desulfurase + S-sulfanyl-[acceptor] <=> an [L-cysteine desulfurase]-S-sulfanyl-L-cysteine + a sulfur acceptor | intracellular | - | MetaCyc_GHU6_2426_MONOMER or MetaCyc_GHU6_2629_MONOMER | -
MNXR22265_i | AMP + an L-cysteine desulfurase + a thiocarboxy-adenylated-[ThiS-Protein] <=> an [L-cysteine desulfurase]-S-sulfanyl-L-cysteine + a carboxy-adenylated-[ThiS sulfur-carrier protein] | intracellular | - | - | -
MNXR24160_i | L-cysteine zwitterion + an L-cysteine desulfurase <=> L-alanine zwitterion + an [L-cysteine desulfurase]-S-sulfanyl-L-cysteine | intracellular | 2.8.1.7 | MetaCyc_GHU6_2426_MONOMER or MetaCyc_GHU6_2629_MONOMER | -
MNXR22178_i | a carboxy-adenylated small subunit of molybdopterin synthase + an [L-cysteine desulfurase]-S-sulfanyl-L-cysteine <=> a thiocarboxylated small subunit of molybdopterin synthase + AMP + an L-cysteine desulfurase | intracellular | 2.8.1.11 | - | -
MNXR63500_i | 2 a small subunit of molybdopterin synthase + molybdopterin(3-) <=> 2 a thiocarboxylated small subunit of molybdopterin synthase + precursor Z + H2O | intracellular | 2.8.1.12 | MetaCyc_GHU6_1198_MONOMER | -
MNXR9544_i | diphosphate(3-) + precursor Z <=> GTP | intracellular | 4.1.99.18 | MetaCyc_GHU6_3184_MONOMER | -
MNXR62633_i | H(+) + L-cysteine zwitterion + a sulfur acceptor <=> L-alanine zwitterion + S-sulfanyl-[acceptor] | intracellular | 2.8.1.7 | MetaCyc_GHU6_2426_MONOMER or MetaCyc_GHU6_2629_MONOMER | -
MNXR49860_i | H(+) + S-adenosyl-L-homocysteine + 5'-deoxyadenosine + L-methionine zwitterion + an unsulfurated sulfur acceptor + 2-methylthio-N-6-isopentyl adenosine-37 tRNA <=> 2 S-adenosyl-L-methionine + N-6-isopentyl adenosine-37 tRNA + S-sulfanyl-[acceptor] | intracellular | 2.8.1.- | MetaCyc_GHU6_2240_MONOMER | -
MNXR36765_i | 2 H(+) + precorrin-4(8-) + S-adenosyl-L-homocysteine <=> S-adenosyl-L-methionine + precorrin-3B | intracellular | 2.1.1.131 | - | -
MNXR37261_i | H2O + NAD(+) + precorrin-3B <=> H(+) + NADH(2-) + precorrin-3A(7-) + dioxygen | intracellular | 1.14.13.83 | MetaCyc_GHU6_4696_MONOMER | -
Cyclopentanol:NAD+ oxidoreductase | H(+) + NADH(2-) + cyclopentanone <=> cyclopentanol + NAD(+) | intracellular | 1.1.1.163, 1.1.1.245 | MetaCyc_GHU6_4369_MONOMER | -
MNXR61460_i | H(+) + NADH(2-) + bicarbonate + propanoyl-CoA <=> CoA + H2O + 2-methyl-3-oxopropanoate + NAD(+) | intracellular | 1.2.1.27 | MetaCyc_GHU6_811_MONOMER or MetaCyc_GHU6_2903_MONOMER or MetaCyc_GHU6_4756_MONOMER | -
MNXR37719_i | 5,6,7,8-tetrahydrobiopterin + NAD(+) <=> H(+) + NADH(2-) + 7,8-dihydrobiopterin | intracellular | 1.5.1.- | - | -
MNXR37718_i | 4a-hydroxytetrahydrobiopterin <=> H2O + 7,8-dihydrobiopterin | intracellular | 4.2.1.96 | MetaCyc_GHU6_3721_MONOMER | -
MNXR61444_i | H(+) + NADH(2-) + 3-oxo-fatty acyl-CoA(4-) <=> a (3S)-3-hydroxyacyl-CoA + NAD(+) | intracellular | 1.1.1.211, 1.1.1.35 | MetaCyc_GHU6_642_MONOMER or MetaCyc_GHU6_143_MONOMER or MetaCyc_GHU6_153_MONOMER or MetaCyc_GHU6_2289_MONOMER | -
MNXR20609_i | a (3R)-3-hydroxyacyl-CoA <=> a (3S)-3-hydroxyacyl-CoA | intracellular | 5.1.2.3 | MetaCyc_GHU6_1168_MONOMER or MetaCyc_GHU6_3283_MONOMER or MetaCyc_GHU6_4168_MONOMER or MetaCyc_GHU6_4392_MONOMER | -
MNXR20333_i | H2O + a trans-2-enoyl-CoA <=> a (3S)-3-hydroxyacyl-CoA | intracellular | 4.2.1.17, 4.2.1.74 | MetaCyc_GHU6_11_MONOMER or MetaCyc_GHU6_32_MONOMER or MetaCyc_GHU6_85_MONOMER or MetaCyc_GHU6_155_MONOMER or MetaCyc_GHU6_180_MONOMER or MetaCyc_GHU6_645_MONOMER or MetaCyc_GHU6_1124_MONOMER or MetaCyc_GHU6_1162_MONOMER or MetaCyc_GHU6_1169_MONOMER or MetaCyc_GHU6_1174_MONOMER or MetaCyc_GHU6_1491_MONOMER or MetaCyc_GHU6_1516_MONOMER or MetaCyc_GHU6_1556_MONOMER or MetaCyc_GHU6_1647_MONOMER or MetaCyc_GHU6_1654_MONOMER or MetaCyc_GHU6_1695_MONOMER or MetaCyc_GHU6_1865_MONOMER or MetaCyc_GHU6_1877_MONOMER or MetaCyc_GHU6_1890_MONOMER or MetaCyc_GHU6_1891_MONOMER or MetaCyc_GHU6_2546_MONOMER or MetaCyc_GHU6_2587_MONOMER or MetaCyc_GHU6_3148_MONOMER or MetaCyc_GHU6_3675_MONOMER or MetaCyc_GHU6_3965_MONOMER or MetaCyc_GHU6_4164_MONOMER or MetaCyc_GHU6_4197_MONOMER or MetaCyc_GHU6_4317_MONOMER or MetaCyc_GHU6_4564_MONOMER | -
MNXR23948_i | H(+) + NADH(2-) + a crotonyl-[acp] <=> a butyryl-[acp] + NAD(+) | intracellular | 1.3.1.9 | MetaCyc_GHU6_3072_MONOMER or MetaCyc_GHU6_4472_MONOMER | -
MNXR63792_i | H(+) + a butyryl-[acp] + malonyl-CoA <=> CoA + CO(2) + a 3-oxo-hexanoyl-[acp] | intracellular | 2.3.1.41 | MetaCyc_GHU6_590_MONOMER or MetaCyc_GHU6_1273_MONOMER | -
MNXR37880_i | CO(2) + a 3-oxo-hexanoyl-[acp] + holo-[acyl-carrier protein] <=> a butyryl-[acp] + a malonyl-[acp] | intracellular | 2.3.1.41 | MetaCyc_GHU6_590_MONOMER or MetaCyc_GHU6_1273_MONOMER | -
MNXR64033_i | a cis-delta7-C26:1-[acp] + a malonyl-[acp] <=> a cis-delta9-3-oxo-C28:1-[acp] + CO(2) + holo-[acyl-carrier protein] | intracellular | 2.3.1.41 | MetaCyc_GHU6_590_MONOMER or MetaCyc_GHU6_1273_MONOMER | -
MNXR64035_i | H(+) + a cis-delta9-3-oxo-C28:1-[acp] + NADPH <=> a cis-delta9-3-hydroxyC28:1-[acp] + NADP(+) | intracellular | 1.1.1.100 | MetaCyc_GHU6_1275_MONOMER | -
MNXR20356_i | H(+) + an oxidized flavodoxin + NADPH <=> a reduced flavodoxin + NADP(+) | intracellular | 1.18.1.2 | MetaCyc_GHU6_207_MONOMER or MetaCyc_GHU6_3138_MONOMER | -
MNXR24363_i | H2O + dCTP(3-) + an oxidized flavodoxin <=> a reduced flavodoxin + CTP(3-) | intracellular | - | - | -
MNXR24364_i | H2O + an oxidized flavodoxin + dUTP(3-) <=> UTP (3-) + a reduced flavodoxin | intracellular | - | - | -
MNXR24366_i | H2O + dGTP(3-) + an oxidized flavodoxin <=> a reduced flavodoxin + GTP | intracellular | - | - | -
MNXR24365_i | H2O + dATP + an oxidized flavodoxin <=> ATP + a reduced flavodoxin | intracellular | - | - | -
MNXR24870_i | diphosphate(3-) + a uridylylated PII protein <=> a PII protein + UTP (3-) | intracellular | 2.7.7.59 | MetaCyc_GHU6_2962_MONOMER | -
MNXR63933_i | H(+) + diphosphate(3-) + Mo(VI)-molybdopterin cytosine dinucleotide <=> H(+) + MoO2-molybdopterin cofactor + CTP(3-) | intracellular | 2.7.7.76 | MetaCyc_GHU6_4385_MONOMER | -
MNXR63860_i | H(+) + MoO2-molybdopterin cofactor + GTP <=> diphosphate(3-) + Mo(VI)-molybdopterin guanine dinucleotide | intracellular | 2.7.7.77 | MetaCyc_GHU6_1191_MONOMER or MetaCyc_GHU6_3185_MONOMER | -
MNXR62077_i | diphosphate(3-) + AMP + propanoyl-CoA <=> CoA + ATP + propionate | intracellular | 6.2.1.17 | MetaCyc_GHU6_2899_MONOMER | -
Deoxynucleoside triphosphate:DNA deoxynucleotidyltransferase | 2'-deoxyribonucleoside triphosphate + DNA <=> diphosphate(3-) + DNA | intracellular | 2.7.7.31, 2.7.7.49, 2.7.7.7 | MetaCyc_GHU6_2391_MONOMER or MetaCyc_GHU6_3104_MONOMER or MetaCyc_GHU6_3231_MONOMER or MetaCyc_GHU6_4524_MONOMER or MetaCyc_GHU6_2_MONOMER or MetaCyc_GHU6_22_MONOMER or MetaCyc_GHU6_1258_MONOMER or MetaCyc_GHU6_2092_MONOMER or MetaCyc_GHU6_2432_MONOMER or MetaCyc_GHU6_2669_MONOMER or MetaCyc_GHU6_3052_MONOMER or MetaCyc_GHU6_3683_MONOMER | -
MNXR61655_i | H2O + a RNA-DNA hybrid <=> DNA + a nucleoside monophosphate | intracellular | 3.1.26.4 | MetaCyc_GHU6_3197_MONOMER or MetaCyc_GHU6_3501_MONOMER | -
MNXR61637_i | H2O + single-stranded DNA <=> a single-stranded oligodeoxyribonucleotide + a nucleoside monophosphate | intracellular | 3.1.11.6 | MetaCyc_GHU6_3820_MONOMER or MetaCyc_GHU6_2975_MONOMER | -
RXN0-7023 | RNase R degradation substrate RNA: + H2O <=> a nucleoside monophosphate + a diribonucleotide: | intracellular | - | MetaCyc_GHU6_2159_MONOMER | -
MNXR38001_i | a tRNA precursor with a 5' extension and a short 3' extension <=> a tRNA precursor with a 5' extension + a nucleoside monophosphate | intracellular | 3.1.13.5 | - | -
MNXR37999_i | ribonucleoside diphosphate + a tRNA precursor with a 5' extension <=> a tRNA precursor with a 5' extension and a short 3' extension + phosphate | intracellular | 2.7.7.56 | MetaCyc_GHU6_4026_MONOMER | -
MNXR24313_i | a polycistronic tRNA precursor <=> a tRNA precursor with a 5' extension and a short 3' extension + a polycistronic tRNA precursor | intracellular | 3.1.26.12 | MetaCyc_GHU6_1263_MONOMER | -
MNXR37998_i | a tRNA precursor with a 5' extension and a long 3' trailer <=> a tRNA precursor with a 5' extension and a short 3' extension + a nucleoside monophosphate | intracellular | 3.1.13.1 | MetaCyc_GHU6_3864_MONOMER | -
MNXR19665_i | a tRNA precursor with a 5' extension and a short 3' extension <=> a single-stranded RNA + a tRNA precursor with a short 3' extension | intracellular | 3.1.26.5 | MetaCyc_GHU6_4810_MONOMER | -
MNXR19663_i | RNase III mRNA processing substrate <=> RNase III processing product mRNA + 2 a single-stranded RNA | intracellular | 3.1.26.3 | MetaCyc_GHU6_1286_MONOMER | -
MNXR24308_i | a tRNA precursor with a 5' extension <=> a single-stranded RNA + an uncharged tRNA | intracellular | 3.1.26.5 | MetaCyc_GHU6_4810_MONOMER | -
MNXR38000_i | ribonucleoside diphosphate + an uncharged tRNA <=> a tRNA precursor with a short 3' extension + phosphate | intracellular | 2.7.7.56 | MetaCyc_GHU6_4026_MONOMER | -
MNXR38002_i | a tRNA precursor with a short 3' extension <=> an uncharged tRNA + a nucleoside monophosphate | intracellular | 3.1.13.5 | - | -
MNXR38004_i | a nucleoside monophosphate <=> mutated tRNA | intracellular | 3.1.13.1 | MetaCyc_GHU6_3864_MONOMER | -
MNXR36848_i | a nucleoside monophosphate <=> RNase II degradation substrate mRNA | intracellular | 3.1.13.1 | MetaCyc_GHU6_3864_MONOMER | -
5'-ribonucleotide phosphohydrolase | H2O + a nucleoside monophosphate <=> ribonucleoside + phosphate | intracellular | 3.1.3.31, 3.1.3.5 | MetaCyc_GHU6_748_MONOMER | -
3'-Ribonucleotide phosphohydrolase | H2O + nucleoside 3'-phosphate <=> ribonucleoside + phosphate | intracellular | 3.1.3.31, 3.1.3.6 | MetaCyc_GHU6_1413_MONOMER | -
MNXR37948_i | DNA <=> a nucleoside monophosphate | intracellular | 3.1.11.- | MetaCyc_GHU6_3104_MONOMER | -
MNXR61634_i | H2O + DNA <=> DNA + a nucleoside monophosphate | intracellular | 3.1.11.1 | MetaCyc_GHU6_2350_MONOMER | -
MNXR37944_i | a tRNA precursor with a 5' extension and a long 3' trailer <=> a tRNA precursor with a 5' extension + a nucleoside monophosphate | intracellular | 3.1.13.1 | MetaCyc_GHU6_3864_MONOMER | -
MNXR36846_i | DNA <=> DNA + a nucleoside monophosphate | intracellular | 3.1.11.2 | MetaCyc_GHU6_1451_MONOMER | -
MNXR36946_i | H2O + ribonucleoside triphosphate <=> H(+) + diphosphate(3-) + a nucleoside monophosphate | intracellular | 3.6.1.19 | MetaCyc_GHU6_649_MONOMER | -
GTP:GTP guanylyltransferase | 2 diphosphate(3-) + c-di-GMP(2-) <=> 2 GTP | intracellular | 2.7.7.65 | MetaCyc_GHU6_1250_MONOMER or MetaCyc_GHU6_1412_MONOMER or MetaCyc_GHU6_1997_MONOMER or MetaCyc_GHU6_2383_MONOMER or MetaCyc_GHU6_2897_MONOMER or MetaCyc_GHU6_2930_MONOMER or MetaCyc_GHU6_3716_MONOMER or MetaCyc_GHU6_3782_MONOMER or MetaCyc_GHU6_4215_MONOMER or MetaCyc_GHU6_4304_MONOMER or MetaCyc_GHU6_4757_MONOMER or MetaCyc_GHU6_4778_MONOMER | -
MNXR20176_i | a biotinylated [BCCP monomer] + diphosphate(3-) + AMP <=> a [biotin-carboxyl-carrier protein monomer] + ATP + biotin | intracellular | 6.3.4.15 | MetaCyc_GHU6_345_MONOMER or MetaCyc_GHU6_2562_MONOMER or MetaCyc_GHU6_4603_MONOMER | -
RXN66-484 | pristanate + CoA + ATP <=> pristanoyl-CoA + diphosphate(3-) + AMP | intracellular | - | - | -
MNXR63935_i | Dimethylallyl diphosphate + polynucleotide <=> diphosphate(3-) + a tRNA containing N6-dimethylallyladenosine | intracellular | 2.5.1.75 | MetaCyc_GHU6_3621_MONOMER | -
MNXR24017_i | diphosphate(3-) + a carboxy-adenylated-[ThiS sulfur-carrier protein] <=> a ThiS sulfur-carrier protein + ATP | intracellular | 2.7.7.73 | - | -
MNXR24802_i | 2-iminoacetate + 1-deoxy-D-xylulose 5-phosphate(2-) + a thiocarboxy-adenylated-[ThiS-Protein] <=> a ThiS sulfur-carrier protein + 2 H2O + (R,Z)- 2-(2-carboxy-4-methylthiazol-5(2H)-ylidene)ethyl phosphate | intracellular | 2.8.1.10 | MetaCyc_GHU6_3144_MONOMER | -
MNXR62641_i | 2 H(+) + 2-Methyl-4-amino-5-hydroxymethylpyrimidine diphosphate + (R,Z)- 2-(2-carboxy-4-methylthiazol-5(2H)-ylidene)ethyl phosphate <=> diphosphate(3-) + CO(2) + thiamine(1+) monophosphate(2-) | intracellular | 2.5.1.3 | MetaCyc_GHU6_3145_MONOMER | -
MNXR24112_i | H(+) + pyruvate + a [pyruvate dehydrogenase E2 protein] N6-lipoyl-L-lysine <=> CO(2) + a [pyruvate dehydrogenase E2 protein] N6-S-acetyldihydrolipoyl-L-lysine | intracellular | 1.2.4.1 | MetaCyc_GHU6_2321_MONOMER or MetaCyc_GHU6_2446_MONOMER or MetaCyc_GHU6_2565_MONOMER or MetaCyc_GHU6_2566_MONOMER | -